Arginine and proline metabolism in Bacteroides nov ERR2221137
Subsystem of AGORA2 Bacteroides nov ERR2221137, a genome-scale metabolic model of Bacteroides nov ERR2221137, version 2.01. It holds 19 reactions and 16 genes.

reaction | equation | compartment | EC | gene rule | PMID
5-deoxyadenosine nuclosidase | 5-Deoxyadenosine + H2O -> 5-deoxyribose + Adenine | cytosol | - | - | -
acetylglutamate kinase | N-acetyl-L-glutamate(2-) + ATP -> N-acetyl-L-gamma-glutamyl phosphate(3-) + ADP | cytosol | 2.7.2.8 | ERR2221137.contigs.RAST.CDS.1472 | -
N-acetylornithine carbamoyltransferase | N(2)-acetyl-L-ornithine + Carbamoyl phosphate -> N-Acetyl-L-citrulline + phosphate | cytosol | 2.1.3.9 | ERR2221137.contigs.RAST.CDS.633 | -
acetylornithine transaminase | N(2)-acetyl-L-ornithine + 2-Oxoglutarate <-> 2-acetamido-5-oxopentanoate + L-glutamate | cytosol | 2.6.1.11 | ERR2221137.contigs.RAST.CDS.603 | -
glutamate 5-kinase | ATP + L-glutamate -> ADP + L-Glutamate 5-phosphate | cytosol | 2.7.2.11 | ERR2221137.contigs.RAST.CDS.627 | -
Glutamate-5-semialdehyde dehydrogenase, reversible | L-Glutamate 5-phosphate + H+ + NADPH <-> L-Glutamate 5-semialdehyde + NADP+ + phosphate | cytosol | 1.2.1.41 | ERR2221137.contigs.RAST.CDS.632 | -
amidase | 4-Guanidinobutanamide + H2O -> 4-Guanidinobutanoate + Ammonium | cytosol | 3.5.1.4 | ERR2221137.contigs.RAST.CDS.3741 | -
amidase | H2O + 2-Phenylacetamide -> Ammonium + phenylacetate | cytosol | 3.5.1.4 | ERR2221137.contigs.RAST.CDS.3741 | -
amidase | Acetamide + H2O -> Acetate + Ammonium | cytosol | 3.5.1.4 | ERR2221137.contigs.RAST.CDS.3741 | -
amidase | Acrylamide + H2O -> acrylate + Ammonium | cytosol | 3.5.1.4 | ERR2221137.contigs.RAST.CDS.3741 | -
arginine decarboxylase | L-arginine + H+ -> agmatinium(2+) + CO2 | cytosol | 4.1.1.19 | ERR2221137.contigs.RAST.CDS.1471 | -
Agmantine deiminase | agmatinium(2+) + H2O -> N-Carbamoylputrescine + Ammonium | cytosol | 3.5.3.12 | ERR2221137.contigs.RAST.CDS.3740 | -
L-Erythro-4-Hydroxyglutamate:2-Oxoglutarate Aminotransferase | 2-Oxoglutarate + erythro-4-hydroxy-L-glutamate(1-) -> 4-hydroxy-2-oxoglutarate(2-) + L-glutamate | cytosol | 2.6.1.1 | ERR2221137.contigs.RAST.CDS.2583 or ERR2221137.contigs.RAST.CDS.3831 or ERR2221137.contigs.RAST.CDS.2324 or ERR2221137.contigs.RAST.CDS.2029 | -
2-dehydro-3-deoxy-phosphogluconate aldolase | 4-hydroxy-2-oxoglutarate(2-) <-> glyoxylate + Pyruvate | cytosol | 4.1.2.14 | ERR2221137.contigs.RAST.CDS.2110 and ERR2221137.contigs.RAST.CDS.2110 | -
methylthioadenosine nucleosidase | 5-Methylthioadenosine + H2O -> 5-Methylthio-D-ribose + Adenine | cytosol | 3.2.2.16 | ERR2221137.contigs.RAST.CDS.2719 and ERR2221137.contigs.RAST.CDS.2719 | -
L-ProlineNADP+ 5-oxidoreductase | NADP+ + L-proline <-> 1-Pyrroline-5-carboxylate + 2 H+ + NADPH | cytosol | 1.5.1.2 | ERR2221137.contigs.RAST.CDS.604 | -
L-ProlineNAD+ 5-Oxidoreductase | NAD+ + L-proline -> 1-Pyrroline-5-carboxylate + 2 H+ + NADH | cytosol | 1.5.1.2, 1.5.99.8 | ERR2221137.contigs.RAST.CDS.604 | -
Spermidine acetyltransferase | Acetyl-CoA + Spermidine -> N(1)-acetylspermidinium(2+) + CoA + H+ | cytosol | 2.3.1.57 | ERR2221137.contigs.RAST.CDS.2585 | -
Spermidine acetyltransferase (N8) | Acetyl-CoA + Spermidine -> CoA + H+ + N(8)-acetylspermidinium(2+) | cytosol | 2.3.1.57, 2.6.1.29 | ERR2221137.contigs.RAST.CDS.2585 | -